AGORA2 Salmonella enterica subsp enterica serovar Enteritidis str CDC 2010K 1445: Fatty acid oxidation
Organism: Salmonella enterica subsp enterica serovar Enteritidis str CDC 2010K 1445
10 reactions and 7 genes.

- Acetyl-CoA + Butanoyl-CoA <=> 3-Oxohexanoyl-CoA + Coenzyme A in the cytosol. acetyl-CoA C-acyltransferase (butanoyl-CoA) (r) (EC 2.3.1.16), encoded by (SEEE1445_RS26415 or SEEE1445_RS24730) or (SEEE1445_RS24730 or SEEE1445_RS26415 or SEEE1445_RS30340).
- Acetyl-CoA + Hexanoyl-CoA (n-C6:0CoA) <=> 3-Oxooctanoyl-CoA + Coenzyme A in the cytosol. acetyl-CoA C-acyltransferase (hexanoyl-CoA) (r) (EC 2.3.1.16), encoded by SEEE1445_RS26415 or SEEE1445_RS24730.
- Acetyl-CoA + Octanoyl-CoA (n-C8:0CoA) <=> 3-Oxodecanoyl-CoA + Coenzyme A in the cytosol. acetyl-CoA C-acyltransferase (octanoyl-CoA) (r) (EC 2.3.1.16), encoded by SEEE1445_RS26415 or SEEE1445_RS24730.
- Acetyl-CoA + Decanoyl-CoA (n-C10:0CoA) <=> 3-Oxododecanoyl-CoA + Coenzyme A in the cytosol. acetyl-CoA C-acyltransferase (decanoyl-CoA) (r) (EC 2.3.1.16), encoded by SEEE1445_RS24730 or SEEE1445_RS26415.
- Acetyl-CoA + Dodecanoyl-CoA (n-C12:0CoA) <=> 3-Oxotetradecanoyl-CoA + Coenzyme A in the cytosol. acetyl-CoA C-acyltransferase (dodecanoyl-CoA) (r) (EC 2.3.1.16), encoded by SEEE1445_RS26415 or SEEE1445_RS24730.
- Acetyl-CoA + Tetradecanoyl-CoA (n-C14:0CoA) <=> 3-oxopalmitoyl-CoA(4-) + Coenzyme A in the cytosol. acetyl-CoA C-acyltransferase (tetradecanoyl-CoA) (r) (EC 2.3.1.16), encoded by SEEE1445_RS24730 or SEEE1445_RS26415.
- acyl carrier protein + Acetyl-CoA <=> Acetyl-ACP + Coenzyme A in the cytosol. Acetyl Coenzyme A Acp Transacylase (EC 2.3.1.38), encoded by SEEE1445_RS33600 and SEEE1445_RS33580.
- gamma-butyrobetainyl-CoA + Nicotinamide adenine dinucleotide <=> crotonobetainyl-CoA + proton + Nicotinamide adenine dinucleotide - reduced in the cytosol. Butyrobetainyl-CoA conversion to crotonobetainyl-CoA, no gene assigned.
- L-Carnitine + crotonobetainyl-CoA <=> L-Carnitinyl-CoA + crotonobetaine in the cytosol. crotonobetainyl-CoA: carnitine CoA transferase (EC 2.8.3.21), encoded by SEEE1445_RS38680.
- acyl carrier protein + Malonyl-CoA <=> Coenzyme A + Malonyl-[acyl-carrier protein] in the cytosol. Malonyl Coenzyme A-Acp Transacylase (EC 2.3.1.85), encoded by SEEE1445_RS33585.

Genes: SEEE1445_RS26415, SEEE1445_RS24730, SEEE1445_RS30340, SEEE1445_RS33600, SEEE1445_RS33580, SEEE1445_RS38680, SEEE1445_RS33585